# Phenylalanine, tyrosine and tryptophan biosynthesis - Blochmannia endosymbiont of Camponotus modoc
KEGG pathway bem00400
Organism: Blochmannia endosymbiont of Camponotus modoc (Prokaryotes > Bacteria > Enterobacteria > Blochmanniella)
Derived from the reference map by orthology, which does not show that the pathway is active here.
Class: Metabolism > Amino acid metabolism

Shikimate pathway, phosphoenolpyruvate + erythrose-4P => chorismate (module M00022, complete in this genome):
1) Phosphoenolpyruvate + D-Erythrose 4-phosphate => 2-Dehydro-3-deoxy-D-arabino-heptonate 7-phosphate. Phosphoenolpyruvate + D-Erythrose 4-phosphate + H2O <=> 2-Dehydro-3-deoxy-D-arabino-heptonate 7-phosphate + Orthophosphate (R01826, EC 2.5.1.54). Catalysed by 3-deoxy-7-phosphoheptulonate synthase: M9396_01550.
2) 2-Dehydro-3-deoxy-D-arabino-heptonate 7-phosphate => 3-Dehydroquinate. 2-Dehydro-3-deoxy-D-arabino-heptonate 7-phosphate <=> 3-Dehydroquinate + Orthophosphate (R03083, EC 4.2.3.4). Catalysed by 3-dehydroquinate synthase: aroB (M9396_02815).
3) 3-Dehydroquinate <=> 3-Dehydroshikimate. 3-Dehydroquinate <=> 3-Dehydroshikimate + H2O (R03084, EC 4.2.1.10). Catalysed by 3-dehydroquinate dehydratase II: aroQ (M9396_00960).
4) 3-Dehydroshikimate <=> Shikimate. Shikimate + NADP+ <=> 3-Dehydroshikimate + NADPH + H+ (R02413, EC 1.1.1.25). Catalysed by shikimate dehydrogenase: aroE (M9396_01325).
5) Shikimate => Shikimate 3-phosphate. ATP + Shikimate <=> ADP + Shikimate 3-phosphate (R02412, EC 2.7.1.71). Catalysed by shikimate kinase: aroK (M9396_02810).
6) Shikimate 3-phosphate <=> 5-O-(1-Carboxyvinyl)-3-phosphoshikimate. Phosphoenolpyruvate + Shikimate 3-phosphate <=> Orthophosphate + 5-O-(1-Carboxyvinyl)-3-phosphoshikimate (R03460, EC 2.5.1.19). Catalysed by 3-phosphoshikimate 1-carboxyvinyltransferase: aroA (M9396_00495).
7) 5-O-(1-Carboxyvinyl)-3-phosphoshikimate => Chorismate. 5-O-(1-Carboxyvinyl)-3-phosphoshikimate <=> Chorismate + Orthophosphate (R01714, EC 4.2.3.5). Catalysed by chorismate synthase: aroC (M9396_03185).

Tryptophan biosynthesis, chorismate => tryptophan (module M00023, complete in this genome):
1) Chorismate => Anthranilate. Chorismate + Ammonia <=> Anthranilate + Pyruvate + H2O (R00985, EC 4.1.3.27). Catalysed by anthranilate synthase component I: M9396_00265; anthranilate synthase component II: M9396_00260. Alternatively: Chorismate + L-Glutamine <=> Anthranilate + Pyruvate + L-Glutamate (R00986, EC 4.1.3.27). Catalysed by anthranilate synthase component I: M9396_00265; anthranilate synthase component II: M9396_00260.
2) Anthranilate <=> N-(5-Phospho-D-ribosyl)anthranilate. N-(5-Phospho-D-ribosyl)anthranilate + Diphosphate <=> Anthranilate + 5-Phospho-alpha-D-ribose 1-diphosphate (R01073, EC 2.4.2.18). Catalysed by anthranilate phosphoribosyltransferase: trpD (M9396_00255).
3) N-(5-Phospho-D-ribosyl)anthranilate <=> 1-(2-Carboxyphenylamino)-1-deoxy-D-ribulose 5-phosphate (R03509, EC 5.3.1.24). Catalysed by indole-3-glycerol phosphate synthase / phosphoribosylanthranilate isomerase: trpCF (M9396_00250).
4) 1-(2-Carboxyphenylamino)-1-deoxy-D-ribulose 5-phosphate <=> Indoleglycerol phosphate. 1-(2-Carboxyphenylamino)-1-deoxy-D-ribulose 5-phosphate <=> Indoleglycerol phosphate + CO2 + H2O (R03508, EC 4.1.1.48). Catalysed by indole-3-glycerol phosphate synthase / phosphoribosylanthranilate isomerase: trpCF.
5) Indoleglycerol phosphate <=> L-Tryptophan. L-Serine + Indoleglycerol phosphate <=> L-Tryptophan + D-Glyceraldehyde 3-phosphate + H2O (R02722, EC 4.2.1.20). Catalysed by tryptophan synthase alpha chain: trpA (M9396_00240); tryptophan synthase beta chain: trpB (M9396_00245).

Phenylalanine biosynthesis, chorismate => phenylpyruvate => phenylalanine (module M00024, partly present):
1) Chorismate <=> Prephenate (R01715, EC 5.4.99.5). Catalysed by chorismate mutase / prephenate dehydratase: M9396_01540; chorismate mutase / prephenate dehydrogenase: tyrA (M9396_01545).
2) Prephenate => Phenylpyruvate. Prephenate <=> Phenylpyruvate + H2O + CO2 (R01373, EC 4.2.1.51). Catalysed by chorismate mutase / prephenate dehydratase: M9396_01540.
3) Phenylpyruvate <=> L-Phenylalanine. L-Phenylalanine + 2-Oxoglutarate <=> Phenylpyruvate + L-Glutamate (R00694, EC 2.6.1.1, 2.6.1.9). Catalysed by aspartate aminotransferase: M9396_00285; histidinol-phosphate aminotransferase: hisC (M9396_00060).

Tyrosine biosynthesis, chorismate => HPP => tyrosine (module M00025, partly present):
1) Chorismate <=> Prephenate. Reaction R01715 (M9396_01540, tyrA), as in step 1 of module M00024.
2) Prephenate <=> 3-(4-Hydroxyphenyl)pyruvate. Prephenate + NAD+ <=> 3-(4-Hydroxyphenyl)pyruvate + CO2 + NADH + H+ (R01728, EC 1.3.1.12). Catalysed by chorismate mutase / prephenate dehydrogenase: tyrA.
3) 3-(4-Hydroxyphenyl)pyruvate <=> L-Tyrosine. L-Tyrosine + 2-Oxoglutarate <=> 3-(4-Hydroxyphenyl)pyruvate + L-Glutamate (R00734, EC 2.6.1.1, 2.6.1.9). Catalysed by aspartate aminotransferase: M9396_00285; histidinol-phosphate aminotransferase: hisC.

Further reactions:
- L-Arogenate => L-Phenylalanine. L-Arogenate <=> L-Phenylalanine + H2O + CO2 (R00691, EC 4.2.1.51). Catalysed by chorismate mutase / prephenate dehydratase: M9396_01540.
- Indoleglycerol phosphate <=> Indole. Indoleglycerol phosphate <=> Indole + D-Glyceraldehyde 3-phosphate (R02340, EC 4.2.1.20). Catalysed by tryptophan synthase alpha chain: trpA; tryptophan synthase beta chain: trpB.
- Indole => L-Tryptophan. L-Serine + Indole <=> L-Tryptophan + H2O (R00674, EC 4.2.1.20). Catalysed by tryptophan synthase alpha chain: trpA; tryptophan synthase beta chain: trpB.

Modules complete in this genome:
- Shikimate pathway, phosphoenolpyruvate + erythrose-4P => chorismate (M00022)
- Tryptophan biosynthesis, chorismate => tryptophan (M00023)
